Fatty acid biosynthesis in Rhodotorula toruloides
Subsystem of rhtoGEM (SysBioChalmers/workshops), a genome-scale metabolic model of Rhodotorula toruloides. It holds 4 reactions and 4 genes.

- acetyl-CoA + ATP + bicarbonate => ADP + H+ + malonyl-CoA + phosphate in the mitochondrion. acetyl-Coa carboxylase (EC 6.3.4.14, 6.4.1.2), encoded by RHTO_02004. Included by getModelFromHomology
- acetyl-CoA + ATP + bicarbonate => ADP + H+ + malonyl-CoA + phosphate in the cytoplasm. acetyl-CoA carboxylase, reaction (EC 6.3.4.14), encoded by RHTO_02161 and RHTO_02004. Identified from homology to Yarrowia lipolytica
- acetyl-CoA + 21 H+ + 7 malonyl-CoA + 14 NADPH => 7 CO2 + 7 CoA + 7 H2O + 14 NADP(+) + palmitoyl-CoA in the cytoplasm. fatty-acyl-CoA synthase (n-C16:0CoA) (EC 2.3.1.86), encoded by RHTO_02032 or RHTO_02139. Included by getModelFromHomology
- acetyl-CoA + 24 H+ + 8 malonyl-CoA + 16 NADPH => 8 CO2 + 8 CoA + 8 H2O + 16 NADP(+) + stearoyl-CoA in the cytoplasm. fatty-acyl-CoA synthase (n-C18:0CoA) (EC 2.3.1.86), encoded by RHTO_02032 or RHTO_02139. Included by getModelFromHomology

Genes: RHTO_02004, RHTO_02161, RHTO_02032, RHTO_02139